AGORA2 Escherichia coli KTE140: Nucleotide salvage pathway
Organism: Escherichia coli KTE140
4 reactions and 6 genes.

- Adenine + 5-Phospho-alpha-D-ribose 1-diphosphate -> AMP + Diphosphate in the cytosol. Adenine Phosphoribosyltransferase (EC 2.4.2.7, 2.4.2.8), encoded by WP_000127356.1 or A1YQ_RS18720.
- Guanine + 5-Phospho-alpha-D-ribose 1-diphosphate -> GMP + Diphosphate in the cytosol. Guanine Phosphoribosyltransferase (EC 2.4.2.22, 2.4.2.7, 2.4.2.8), encoded by A1YQ_RS20375 or A1YQ_RS19675.
- Hypoxanthine + 5-Phospho-alpha-D-ribose 1-diphosphate -> IMP + Diphosphate in the cytosol. Hypoxanthine Phosphoribosyltransferase (Hypoxanthine) (EC 2.4.2.8), encoded by A1YQ_RS20375.
- 5-Phospho-alpha-D-ribose 1-diphosphate + uracil -> Diphosphate + UMP in the cytosol. uracil phosphoribosyltransferase (EC 2.4.2.9), encoded by unknown gene and (A1YQ_RS07955 or WP_001295473.1).

Genes: WP_000127356.1, A1YQ_RS18720, A1YQ_RS20375, A1YQ_RS19675, A1YQ_RS07955, WP_001295473.1